One subsystem of MegaModel for ASV00144 from 3 GCFs (ModelSEED/ProjectNotebooks), a genome-scale metabolic model of an organism or community that the file does not name: 3 reactions and 4 genes.
The model file names no subsystems; reactions are grouped by the subsystem or pathway that their identifiers have in BiGG, VMH, KEGG or MetaCyc, so a group may be only a fragment of its pathway.

1. aspartate kinase, irreversible
   L-aspartate + ATP → 4-Phospho-L-aspartate + ADP  (cytosol)
   Genes: 768727.3.612.peg

2. homoserine dehydrogenase (NADH), EC 1.1.1.3
   L-homoserine + NAD+ ⇌ L-Aspartate 4-semialdehyde + H+ + NADH  (cytosol)
   Genes: 768727.3.388.peg
   MetaNetX MNXR3044

3. 3-Phospho-D-glycerateNAD+ 2-oxidoreductase, EC 1.1.1.95
   3-Phospho-D-glycerate + NAD+ ⇌ 3-phosphonatooxypyruvate(3-) + H+ + NADH  (cytosol)
   Genes: 768727.3.1816.peg or 768727.3.857.peg
   MetaNetX MNXR4184

Subsystem: Glycine, serine, alanine, and threonine metabolism